One subsystem of Pseudomonas_aeruginosa_PA7_SEED_model (liaochen1988/Source_code_for_Pseudomonas_Metabolomics_Paper), a genome-scale metabolic model of Pseudomonas paraeruginosa PA7: 7 reactions and 7 genes.
The model file names no subsystems; reactions are grouped by the subsystem or pathway that their identifiers have in BiGG, VMH, KEGG or MetaCyc, so a group may be only a fragment of its pathway.

- H2O + NAD + 3-Methylsalicylaldehyde <=> NADH + 2 H+ + 3-Methylsalicylate in the cytosol_0. rxn04723 (EC 1.2.1.-), encoded by fig|287.6657.peg.1981.
- NAD + (2-Naphthyl)methanol <=> NADH + H+ + 2-Naphthaldehyde in the cytosol_0. 2 naphthylmethanol NAD oxidoreductase (EC 1.1.1.1), encoded by fig|287.6657.peg.3141 or fig|287.6657.peg.6107 or fig|287.6657.peg.3855 or fig|287.6657.peg.5833 or fig|287.6657.peg.3254 or fig|287.6657.peg.2918.
- H2O + NAD + 2-Naphthaldehyde <=> NADH + 2 H+ + 2-Naphthoic acid in the cytosol_0. rxn04737 (EC 1.2.1.-), encoded by fig|287.6657.peg.1981.
- H2O + NAD + Salicylaldehyde <=> NADH + 2 H+ + SALC in the cytosol_0. salicylaldehyde:NAD+ oxidoreductase (EC 1.2.1.-, 1.2.1.65), encoded by fig|287.6657.peg.1981.
- NAD + 1-Naphthalenemethanol <=> NADH + H+ + 1-Naphthaldehyde in the cytosol_0. 1 hydroxymethylnaphthalene NAD oxidoreductase (EC 1.1.1.1), encoded by fig|287.6657.peg.3254 or fig|287.6657.peg.2918 or fig|287.6657.peg.3141 or fig|287.6657.peg.6107 or fig|287.6657.peg.5833 or fig|287.6657.peg.3855.
- H2O + NAD + 1-Naphthaldehyde <=> NADH + 2 H+ + 1-Naphthoic acid in the cytosol_0. rxn04727 (EC 1.2.1.-), encoded by fig|287.6657.peg.1981.
- H2O + NAD + 4-Hydroxymethylsalicylaldehyde <=> NADH + 2 H+ + 4-Hydroxymethylsalicylate in the cytosol_0. rxn04744 (EC 1.2.1.-), encoded by fig|287.6657.peg.1981.

Subsystem: Naphthalene degradation